One subsystem of Oscillatoria-nigro-viridis (paromita98/RECONSTRUCTION-OF-GENOME-SCALE-METABOLIC-MODEL), a genome-scale metabolic model of an organism or community that the file does not name: 3 reactions and 1 gene.

1. L-serine ammonia-lyase, EC 4.3.1.19, 4.2.1.16
   L-Serine -> NH3 + Pyruvate  (cytosol)

2. glutathione gamma-glutamylaminopeptidase, EC 3.4.19.13
   H2O + GSH -> L-Glutamate + Cys-Gly  (cytosol)

3. L-threonine ammonia-lyase (2-oxobutanoate-forming), EC 4.3.1.19, 4.2.1.16
   L-Threonine -> NH3 + 2-Oxobutyrate  (cytosol)
   Genes: NC_019729_1_4541180_4542703

Subsystem: hypoglycin biosynthesis